One subsystem of Staphylococcus_aureus_subsp._aureus_str._Newman_SEED_model (yw595/SEED), a genome-scale metabolic model of Staphylococcus aureus subsp. aureus str. Newman: 3 reactions and 1 gene.

reaction | equation | compartment | EC | gene rule | PMID
1D-myo-Inositol 3-phosphate phosphahydrolase | H2O + Inositol 3-phosphate -> Phosphate + H+ + L-Inositol | cytosol | 3.1.3.25 | peg.943 | -
myo-Inositol 1-phosphate phosphahydrolase | H2O + Inositol 1-phosphate -> Phosphate + H+ + L-Inositol | cytosol | 3.1.3.25 | peg.943 | -
myo-Inositol 4-phosphate phosphahydrolase | H2O + Inositol 4-phosphate -> Phosphate + H+ + L-Inositol | cytosol | 3.1.3.25 | peg.943 | -

Subsystem: Inositol catabolism